Fatty acid synthesis in an organism or community that the file does not name
Subsystem of SRR9205963.asm1 (Gibbons-Lab/2021_microbiome_course_data), a genome-scale metabolic model of an organism or community that the file does not name. It holds 4 reactions and 6 genes.
The model file names no subsystems; reactions are grouped by the subsystem or pathway that their identifiers have in BiGG, VMH, KEGG or MetaCyc, so a group may be only a fragment of its pathway.

1. Fatty acid biosynthesis (n-C14:1)
   Dodecanoyl-ACP (n-C12:0ACP) + 2 H+ + Malonyl-[acyl-carrier protein] + Nicotinamide adenine dinucleotide phosphate - reduced => Acyl carrier protein + CO2 + H2O + Nicotinamide adenine dinucleotide phosphate + Cis-tetradec-7-enoyl-[acyl-carrier protein] (n-C14:1)  (cytosol)
   Genes: (k141_19_83 and k141_30_20 and k141_6_8) or (k141_19_83 and k141_30_20 and k141_49_57 and k141_6_8)

2. B-ketoacyl synthetase (octadecanoate), EC 2.3.1.41
   Acetyl-CoA + 23 H+ + 8 Malonyl CoA + 16 Nicotinamide adenine dinucleotide phosphate - reduced => 8 CO2 + 9 Coenzyme A + 7 H2O + 16 Nicotinamide adenine dinucleotide phosphate + Octadecanoate (n-C18:0)  (cytosol)
   Genes: (k141_19_83 and k141_37_33 and k141_49_57 and k141_6_8) or (k141_19_83 and k141_31_165 and k141_37_33 and k141_49_57 and k141_6_8)

3. B-ketoacyl synthetase (n-C18:1)
   Acetyl-CoA + 22 H+ + 8 Malonyl CoA + 15 Nicotinamide adenine dinucleotide phosphate - reduced => 8 CO2 + 9 Coenzyme A + 7 H2O + 15 Nicotinamide adenine dinucleotide phosphate + Octadecenoate (n-C18:1)  (cytosol)
   Genes: (k141_19_83 and k141_37_33 and k141_49_57 and k141_6_8) or (k141_19_83 and k141_31_165 and k141_37_33 and k141_49_57 and k141_6_8)

4. B-ketoacyl synthetase (n-C16:1)
   Acetyl-CoA + 19 H+ + 7 Malonyl CoA + 13 Nicotinamide adenine dinucleotide phosphate - reduced => 7 CO2 + 8 Coenzyme A + 6 H2O + Hexadecenoate (n-C16:1) + 13 Nicotinamide adenine dinucleotide phosphate  (cytosol)
   Genes: (k141_19_83 and k141_37_33 and k141_49_57 and k141_6_8) or (k141_19_83 and k141_31_165 and k141_37_33 and k141_49_57 and k141_6_8)